# Cardiolipin Biosynthesis CL(8:0/14:0/14:0/i-22:0) (SMP0230158)

Organism: Homo sapiens
Category: Metabolite Pathway / Metabolic

## Summary
Cardiolipin (CL) is an important component of the inner mitochondrial membrane where it constitutes about 20% of the total lipid composition. It is essential for the optimal function of numerous enzymes that are involved in mitochondrial energy metabolism (Wikipedia). Cardiolipin biosynthesis occurs mainly in the mitochondria, but there also exists an alternative synthesis route for CDP-diacylglycerol that takes place in the endoplasmic reticulum. This second route may supplement this pathway. All membrane-localized enzymes are coloured dark green in the image. First, dihydroxyacetone phosphate (or glycerone phosphate) from glycolysis is used by the cytosolic enzyme glycerol-3-phosphate dehydrogenase [NAD(+)] to synthesize sn-glycerol 3-phosphate. Second, the mitochondrial outer membrane enzyme glycerol-3-phosphate acyltransferase esterifies an acyl-group to the sn-1 position of sn-glycerol 3-phosphate to form 1-acyl-sn-glycerol 3-phosphate (lysophosphatidic acid or LPA). Third, the enzyme 1-acyl-sn-glycerol-3-phosphate acyltransferase converts LPA into phosphatidic acid (PA or 1,2-diacyl-sn-glycerol 3-phosphate) by esterifying an acyl-group to the sn-2 position of the glycerol backbone. PA is then transferred to the inner mitochondrial membrane to continue cardiolipin synthesis. Fourth, magnesium-dependent phosphatidate cytidylyltransferase catalyzes the conversion of PA into CDP-diacylglycerol. Fifth, CDP-diacylglycerol--glycerol-3-phosphate 3-phosphatidyltransferase synthesizes phosphatidylglycerophosphate (PGP). Sixth, phosphatidylglycerophosphatase and protein-tyrosine phosphatase dephosphorylates PGP to form phosphatidylglycerol (PG). Last, cardiolipin synthase catalyzes the synthesis of cardiolipin by transferring a phosphatidyl group from a second CDP-diacylglycerol to PG. It requires a divalent metal cation cofactor.

## Reactions among these elements
1. Dihydroxyacetone phosphate + NADH => Glycerol 3-phosphate + NAD; catalysed by Glycerol-3-phosphate dehydrogenase [NAD(+)], cytoplasmic (GPD1)
2. Octanoyl-CoA + Glycerol 3-phosphate => Coenzyme A + LysoPA(8:0/0:0); catalysed by Glycerol-3-phosphate acyltransferase (GPAM)
3. LysoPA(8:0/0:0) + Tetradecanoyl-CoA  => Coenzyme A + PA(8:0/14:0); catalysed by 1-Acyl-sn-glycerol-3-phosphate acyltransferase epsilon

## Proteins
Glycerol-3-phosphate dehydrogenase [NAD(+)], cytoplasmic (GPD1, P21695); 1-Acyl-sn-glycerol-3-phosphate acyltransferase epsilon (AGPAT5, Q9NUQ2); Phosphatidate cytidylyltransferase 2 (CDS2, O95674); CDP-diacylglycerol--glycerol-3-phosphate 3-phosphatidyltransferase, mitochondrial (PGS1, Q32NB8); Phosphatidylglycerophosphatase and protein-tyrosine phosphatase 1 (PTPMT1, Q8WUK0); Cardiolipin synthase (CRLS1, Q9UJA2); Glycerol-3-phosphate acyltransferase

## Genes in the diagram
GPAM

## Metabolites
Coenzyme A; Cytidine monophosphate; Cytidine triphosphate; Dihydroxyacetone phosphate; Glycerol 3-phosphate; Hydrogen Ion; LysoPA(8:0/0:0); NAD; NADH; Octanoyl-CoA; PA(8:0/14:0); PG(16:0/16:0); Phosphate; Pyrophosphate; Tetradecanoyl-CoA ; Water

## References
PMID 16678169, PMID 21173190, PMID 22409430, PMID 16460752, PMID 24549054, PMID 7772607, PMID 14702039, PMID 17974005